Nucleotide metabolism - Mucilaginibacter sp. 21P
KEGG pathway mug01232
Organism: Mucilaginibacter sp. 21P (Prokaryotes > Bacteria > Bacteroidota > Mucilaginibacter)
Derived from the reference map by orthology, which does not show that the pathway is active here.
Only part of this genome's gene assignments is listed here.
Class: Pathway map

Reactions
  IMP => Inosine. IMP + H2O <=> Inosine + Orthophosphate (R01126, EC 3.1.3.5). Catalysed by 5'/3'-nucleotidase: surE (INP83_20410).
  AMP => Adenosine. AMP + H2O <=> Adenosine + Orthophosphate (R00183, EC 3.1.3.5). Catalysed by 5'/3'-nucleotidase: surE.
  N6-(1,2-Dicarboxyethyl)-AMP => AMP. N6-(1,2-Dicarboxyethyl)-AMP <=> Fumarate + AMP (R01083, EC 4.3.2.2). Catalysed by adenylosuccinate lyase: purB (INP83_14760).
  Xanthosine 5'-phosphate => GMP. ATP + Xanthosine 5'-phosphate + Ammonia <=> AMP + Diphosphate + GMP (R01230, EC 6.3.5.2). Catalysed by GMP synthase (glutamine-hydrolysing): guaA (INP83_09005).
  Xanthosine 5'-phosphate => GMP. ATP + Xanthosine 5'-phosphate + L-Glutamine + H2O <=> AMP + Diphosphate + GMP + L-Glutamate (R01231, EC 6.3.5.2). Catalysed by GMP synthase (glutamine-hydrolysing): guaA.
  GMP => Guanosine. GMP + H2O <=> Guanosine + Orthophosphate (R01227, EC 3.1.3.5). Catalysed by 5'/3'-nucleotidase: surE.
  Hypoxanthine => IMP. IMP + Diphosphate <=> Hypoxanthine + 5-Phospho-alpha-D-ribose 1-diphosphate (R01132, EC 2.4.2.8). Catalysed by hypoxanthine phosphoribosyltransferase: hpt (INP83_03625).
  dGMP => Deoxyguanosine. dGMP + H2O <=> Deoxyguanosine + Orthophosphate (R01968, EC 3.1.3.5). Catalysed by 5'/3'-nucleotidase: surE.
  Guanine => GMP. GMP + Diphosphate <=> Guanine + 5-Phospho-alpha-D-ribose 1-diphosphate (R01229, EC 2.4.2.8). Catalysed by hypoxanthine phosphoribosyltransferase: hpt.
  Uracil => UMP. UMP + Diphosphate <=> Uracil + 5-Phospho-alpha-D-ribose 1-diphosphate (R00966, EC 2.4.2.9). Catalysed by uracil phosphoribosyltransferase: upp (INP83_06205).
  UMP => Uridine. UMP + H2O <=> Uridine + Orthophosphate (R00963, EC 3.1.3.5). Catalysed by 5'/3'-nucleotidase: surE.
  CMP => Cytidine. CMP + H2O <=> Cytidine + Orthophosphate (R00511, EC 3.1.3.5). Catalysed by 5'/3'-nucleotidase: surE.
  dUMP => Deoxyuridine. dUMP + H2O <=> Deoxyuridine + Orthophosphate (R02102, EC 3.1.3.5). Catalysed by 5'/3'-nucleotidase: surE.
  dCMP => Deoxycytidine. dCMP + H2O <=> Deoxycytidine + Orthophosphate (R01664, EC 3.1.3.5). Catalysed by 5'/3'-nucleotidase: surE.
  Deoxycytidine => dCMP. ATP + Deoxycytidine <=> ADP + dCMP (R01666, EC 2.7.1.74). Catalysed by deoxyadenosine/deoxycytidine kinase: INP83_09940.
  dTMP => Thymidine. dTMP + H2O <=> Thymidine + Orthophosphate (R01569, EC 3.1.3.5). Catalysed by 5'/3'-nucleotidase: surE.
  dTTP => dTMP. dTTP + H2O <=> dTMP + Diphosphate (R11323, EC 3.6.1.-). Catalysed by nucleoside triphosphate pyrophosphatase: maf (INP83_10135).
  Xanthine => Xanthosine 5'-phosphate. Xanthosine 5'-phosphate + Diphosphate <=> Xanthine + 5-Phospho-alpha-D-ribose 1-diphosphate (R02142, EC 2.4.2.8). Catalysed by hypoxanthine phosphoribosyltransferase: hpt.
  Xanthosine 5'-phosphate => Xanthosine. Xanthosine 5'-phosphate + H2O <=> Xanthosine + Orthophosphate (R02719, EC 3.1.3.5). Catalysed by 5'/3'-nucleotidase: surE.
  UTP => UMP. UTP + H2O <=> UMP + Diphosphate (R00662, EC 3.6.1.-). Catalysed by nucleoside triphosphate pyrophosphatase: maf.
  CTP => CMP. CTP + H2O <=> CMP + Diphosphate (R00515, EC 3.6.1.-). Catalysed by nucleoside triphosphate pyrophosphatase: maf.
  XTP => Xanthosine 5'-phosphate. XTP + H2O <=> Xanthosine 5'-phosphate + Diphosphate (R02720, EC 3.6.1.66). Catalysed by XTP/dITP diphosphohydrolase: rdgB (INP83_06020).
  dITP => 2'-Deoxyinosine 5'-phosphate. dITP + H2O <=> 2'-Deoxyinosine 5'-phosphate + Diphosphate (R03531, EC 3.6.1.66). Catalysed by XTP/dITP diphosphohydrolase: rdgB.
  2'-Deoxyinosine 5'-phosphate => Deoxyinosine. 2'-Deoxyinosine 5'-phosphate + H2O <=> Deoxyinosine + Orthophosphate (R12958, EC 3.1.3.5). Catalysed by 5'/3'-nucleotidase: surE.
  dAMP => Deoxyadenosine. dAMP + H2O <=> Deoxyadenosine + Orthophosphate (R02088, EC 3.1.3.5). Catalysed by 5'/3'-nucleotidase: surE.
  Deoxyadenosine => dAMP. ATP + Deoxyadenosine <=> ADP + dAMP (R02089, EC 2.7.1.76). Catalysed by deoxyadenosine/deoxycytidine kinase: INP83_09940.

Modules complete in this genome
  Adenine ribonucleotide biosynthesis, IMP => ADP,ATP (M00049)
